One subsystem of Jerby2010_Liver_Metabolism (synthetichealth/synthea), a genome-scale metabolic model of Homo sapiens: 17 reactions and 18 genes.

1. L-Tryptophan,tetrahydrobiopterin:oxygen oxidoreductase (5-hydroxylating)
   O2 + Tetrahydrobiopterin + L-Tryptophan → 5-Hydroxy-L-tryptophan + Tetrahydrobiopterin-4a-carbinolamine  (cytoplasm)
   Genes: (TPH1) or (TPH2)

2. 5-Hydroxy-L-tryptophan decarboxy-lyase, EC 4.1.1.28
   5-Hydroxy-L-tryptophan + H+ → CO2 + Serotonin  (cytoplasm)
   Genes: DDC

3. L-Tryptophan:oxygen 2,3-oxidoreductase (decyclizing), EC 1.13.11.11, 1.13.11.52
   O2 + L-Tryptophan → L-Formylkynurenine  (cytoplasm)
   Genes: TDO2

4. N-Formyl-L-kynurenine amidohydrolase, EC 3.5.1.9
   L-Formylkynurenine + H2O → L-Kynurenine + Formate + H+  (cytoplasm)

5. kynurenine 3-monooxygenase, EC 1.14.13.9
   L-Kynurenine + H+ + NADPH + O2 → H2O + 3-Hydroxy-L-kynurenine + NADP+  (cytoplasm)
   Genes: KMO

6. 3-Hydroxy-L-kynurenine hydrolase, EC 3.7.1.3
   H2O + 3-Hydroxy-L-kynurenine → 3-Hydroxyanthranilate + L-Alanine  (cytoplasm)
   Genes: KYNU

7. 3-hydroxyanthranilate 3,4-dioxygenase, EC 1.13.11.6
   3-Hydroxyanthranilate + O2 → 2-Amino-3-carboxymuconate semialdehyde + H+  (cytoplasm)
   Genes: HAAO

8. Quinolinate Synthase (Eukaryotic)
   2-Amino-3-carboxymuconate semialdehyde → H2O + H+ + Quinolinate  (cytoplasm)

9. picolinic acid decarboxylase, EC 4.1.1.45
   2-Amino-3-carboxymuconate semialdehyde + H+ → 2-Aminomuconate 6-semialdehyde + CO2  (cytoplasm)
   Genes: ACMSD

10. aminomuconate-semialdehyde dehydrogenase, EC 1.2.1.32
   2-Aminomuconate 6-semialdehyde + H2O + NAD+ → 2-Aminomuconate + 2 H+ + NADH  (cytoplasm)

11. 2-aminomuconate reductase, EC 1.5.1.-
   2-Aminomuconate + H2O + H+ + NADPH → 2-Oxoadipate + NADP+ + Ammonium  (cytoplasm)

12. 2-oxoadipate shuttle (cytosol/mitochondria)
   2-Oxoadipate [cytoplasm] + 2-Oxoglutarate [mitochondrion] ⇌ 2-Oxoadipate [mitochondrion] + 2-Oxoglutarate [cytoplasm]
   Genes: SLC25A21

13. acetyl-CoA C-acetyltransferase, EC 2.3.1.9
   2 Acetyl-CoA ⇌ Acetoacetyl-CoA + CoA  (cytoplasm)
   Genes: KRT17

14. glutaryl-CoA dehydrogenase (mitochondria), EC 1.3.8.6, 1.3.99.7
   FAD + Glutaryl-CoA + H+ → Crotonoyl-CoA + CO2 + FADH2  (mitochondrion)
   Genes: (GCDH) or (GCDH)

15. 3-hydroxyacyl-CoA dehydratase (3-hydroxybutanoyl-CoA) (mitochondria), EC 4.2.1.150, 4.2.1.17, 4.2.1.55
   (S)-3-Hydroxybutanoyl-CoA ⇌ Crotonoyl-CoA + H2O  (mitochondrion)
   Genes: (AUH) or (HADHA) and (HADHB) or (ECHS1)

16. acetyl-CoA C-acetyltransferase, mitochondrial
   2 Acetyl-CoA ⇌ Acetoacetyl-CoA + CoA  (mitochondrion)
   Genes: (HADHA) and (HADHB) or (ACAT1)

17. 3-hydroxyacyl-CoA dehydrogenase (acetoacetyl-CoA) (mitochondria), EC 1.1.1.35
   Acetoacetyl-CoA + H+ + NADH ⇌ (S)-3-Hydroxybutanoyl-CoA + NAD+  (mitochondrion)
   Genes: (HSD17B10) or (HADH) or (HADHA) and (HADHB)

Subsystem: Tryptophan metabolism